Metabolic pathways - Pseudoduganella plicata (part 8 of 8)
KEGG pathway mpli01100
Organism: Pseudoduganella plicata (Prokaryotes > Bacteria > Betaproteobacteria > Pseudoduganella)
Projected from a reference pathway through KEGG orthologs, so not all of it need apply to this organism.

## Further reactions
  Glutathione <=> 5-Oxoproline + Cys-Gly. Glutathione <=> Cys-Gly + 5-Oxoproline (R11861, EC 4.3.2.7). Catalysed by glutathione-specific gamma-glutamylcyclotransferase: E1742_07945.
  Glutathione disulfide <=> Glutathione. Hydrogen peroxide + 2 Glutathione <=> Glutathione disulfide + 2 H2O (R00274, EC 1.11.1.9). Catalysed by glutathione peroxidase: E1742_14440, E1742_15695, E1742_20620.
  Glutathione disulfide <=> Glutathione. 2 Glutathione + ROOH <=> Glutathione disulfide + H2O + ROH (R12578, EC 1.11.1.27). Catalysed by glutaredoxin/glutathione-dependent peroxiredoxin: E1742_21055.
  Tetrathionate <=> Thiosulfate. Tetrathionate + 2 e- <=> 2 Thiosulfate (R10150). Catalysed by tetrathionate reductase subunit B: E1742_13800.
  L-Fuculose <=> L-Fuculose 1-phosphate. ATP + L-Fuculose <=> ADP + L-Fuculose 1-phosphate (R03241, EC 2.7.1.51). Catalysed by L-fuculokinase: E1742_22075.
  Nitroalkane <=> Nitrite. Ethylnitronate + Oxygen + Reduced FMN <=> Acetaldehyde + Nitrite + FMN + H2O (R00025, EC 1.13.12.16). Catalysed by nitronate monooxygenase: E1742_15615, E1742_15935, E1742_20195, E1742_23920.
  Peptide <=> L-Proline. Peptide + H2O <=> L-Proline + Peptide (R00135, EC 3.4.11.5). Catalysed by proline iminopeptidase: pip (E1742_15385).
  (R)-Malate <=> Pyruvate. (R)-Malate + NAD+ <=> Pyruvate + CO2 + NADH + H+ (R00215, EC 1.1.1.83). Catalysed by tartrate dehydrogenase/decarboxylase / D-malate dehydrogenase: E1742_17725.
  4-Hydroxy-2-oxoglutarate <=> Glyoxylate. 4-Hydroxy-2-oxoglutarate <=> Pyruvate + Glyoxylate (R00470, EC 4.1.3.42). Catalysed by 2-dehydro-3-deoxyphosphogluconate aldolase / (4S)-4-hydroxy-2-oxoglutarate aldolase: eda.
  L-Asparagine <=> L-Aspartate. L-Asparagine + H2O <=> L-Aspartate + Ammonia (R00485, EC 3.5.1.1). Catalysed by L-asparaginase: E1742_17180; L-asparaginase / beta-aspartyl-peptidase: E1742_03420.
  L-Asparagine <=> L-Aspartate. ATP + L-Aspartate + L-Glutamine + H2O <=> AMP + Diphosphate + L-Asparagine + L-Glutamate (R00578, EC 6.3.5.4). Catalysed by asparagine synthase (glutamine-hydrolysing): E1742_15045, E1742_15155.
  ITP <=> IMP. ITP + H2O <=> IMP + Diphosphate (R00720, EC 3.6.1.66). Catalysed by XTP/dITP diphosphohydrolase: rdgB.
  ITP <=> IDP. ATP + IDP <=> ADP + ITP (R00722, EC 2.7.4.6). Catalysed by nucleoside-diphosphate kinase: E1742_08250.
  Ethanol <=> Acetaldehyde. Ethanol + NADP+ <=> Acetaldehyde + NADPH + H+ (R00746, EC 1.1.1.2). Catalysed by alcohol dehydrogenase (NADP+): E1742_11470.
  Ethanol <=> Acetaldehyde. Ethanol + NAD+ <=> Acetaldehyde + NADH + H+ (R00754, EC 1.1.1.1). Catalysed by S-(hydroxymethyl)glutathione dehydrogenase / alcohol dehydrogenase: E1742_20485, E1742_23855.
  Dolichyl phosphate D-mannose <=> GDP-mannose + Dolichyl phosphate. GDP-mannose + Dolichyl phosphate <=> GDP + Dolichyl phosphate D-mannose (R01009, EC 2.4.1.83). Catalysed by dolichol-phosphate mannosyltransferase: E1742_11245.
  D-Ribose <=> D-Ribose 5-phosphate. ATP + D-Ribose <=> ADP + D-Ribose 5-phosphate (R01051, EC 2.7.1.15). Catalysed by ribokinase: rbsK (E1742_06495).
  ADP-ribose <=> D-Ribose 5-phosphate. ADP-ribose + H2O <=> AMP + D-Ribose 5-phosphate (R01054, EC 3.6.1.13, 3.6.1.-). Catalysed by ADP-ribose diphosphatase: E1742_07575.
  O-Acetyl-L-homoserine <=> L-Homocysteine. O-Acetyl-L-homoserine + Hydrogen sulfide <=> L-Homocysteine + Acetate (R01287, EC 2.5.1.49). Catalysed by O-acetylhomoserine (thiol)-lyase: E1742_08870.
  Acyl-[acyl-carrier protein] <=> trans-2,3-Dehydroacyl-[acyl-carrier protein]. Acyl-[acyl-carrier protein] + NADP+ <=> trans-2,3-Dehydroacyl-[acyl-carrier protein] + NADPH + H+ (R01404, EC 1.3.1.10). Catalysed by enoyl-[acyl-carrier protein] reductase I: fabI.
  5-Methylcytosine <=> Thymine. 5-Methylcytosine + H2O <=> Thymine + Ammonia (R01411, EC 3.5.4.1). Catalysed by cytosine/creatinine deaminase: E1742_10835.
  1,4-beta-D-Xylan <=> D-Xylose. D-Xylose + 1,4-beta-D-Xylan <=> 1,4-beta-D-Xylan + H2O (R01433, EC 3.2.1.37). Catalysed by xylan 1,4-beta-xylosidase: E1742_04140, E1742_22265, E1742_23135.
  D-Xylose <=> D-Xylonolactone. D-Xylose + NAD+ <=> D-Xylonolactone + NADH + H+ (R01429, EC 1.1.1.175). Catalysed by D-xylose 1-dehydrogenase: E1742_06260, E1742_23115.
  D-Xylonolactone <=> D-Xylonate. D-Xylonolactone + H2O <=> D-Xylonate (R02427, EC 3.1.1.110). Catalysed by xylono-1,5-lactonase: E1742_23110, E1742_24295.
  D-Xylonate <=> 2-Dehydro-3-deoxy-D-xylonate. D-Xylonate <=> 2-Dehydro-3-deoxy-D-xylonate + H2O (R02429, EC 4.2.1.82). Catalysed by xylonate dehydratase: E1742_23105.
  Cob(I)alamin <=> Cobamide coenzyme. ATP + Cob(I)alamin <=> Triphosphate + Cobamide coenzyme (R01492, EC 2.5.1.17). Catalysed by cob(I)alamin adenosyltransferase: E1742_20595; cob(I)alamin adenosyltransferase: cobO.
  Deoxycytidine <=> dCMP. dCMP + H2O <=> Deoxycytidine + Orthophosphate (R01664, EC 3.1.3.5, 3.1.3.89). Catalysed by 5'-nucleotidase: E1742_01730, E1742_21350; 5'/3'-nucleotidase: surE; 5'-nucleotidase: E1742_05825.
  Pyridoxal <=> Pyridoxine. Pyridoxine + NADP+ <=> Pyridoxal + NADPH + H+ (R01708, EC 1.1.1.65). Catalysed by pyridoxine 4-dehydrogenase: E1742_12940.
  Pyridoxal <=> Pyridoxamine. Pyridoxamine + H2O + Oxygen <=> Pyridoxal + Ammonia + Hydrogen peroxide (R01710, EC 1.4.3.5). Catalysed by pyridoxamine 5'-phosphate oxidase: pdxH.
  Pyridoxal <=> Pyridoxine. Pyridoxine + Oxygen <=> Pyridoxal + Hydrogen peroxide (R01711, EC 1.4.3.5). Catalysed by pyridoxamine 5'-phosphate oxidase: pdxH.
  (R)-S-Lactoylglutathione <=> (R)-Lactate. (R)-S-Lactoylglutathione + H2O <=> Glutathione + (R)-Lactate (R01736, EC 3.1.2.6). Catalysed by hydroxyacylglutathione hydrolase: gloB (E1742_02280).
  O-Acetyl-L-homoserine <=> L-Homoserine. Acetyl-CoA + L-Homoserine <=> CoA + O-Acetyl-L-homoserine (R01776, EC 2.3.1.31). Catalysed by homoserine O-acetyltransferase/O-succinyltransferase: E1742_20005.
  D-Glucosamine <=> D-Glucosamine 6-phosphate. ATP + D-Glucosamine <=> ADP + D-Glucosamine 6-phosphate (R01961, EC 2.7.1.8). Catalysed by glucosamine kinase: E1742_22725.
  O-Acetyl-L-homoserine <=> L-Homocysteine. O-Acetyl-L-homoserine + Thiosulfate + Thioredoxin + H+ <=> L-Homocysteine + Sulfite + Thioredoxin disulfide + Acetate (R02026). Catalysed by O-acetylhomoserine (thiol)-lyase: E1742_08870.
  Imidazole-4-acetaldehyde <=> Imidazole-4-acetate. Imidazole-4-acetaldehyde + NAD+ + H2O <=> Imidazole-4-acetate + NADH + H+ (R04065, EC 1.2.1.3). Catalysed by aldehyde dehydrogenase (NAD+): E1742_21450.
  N-Methylhistamine <=> Methylimidazole acetaldehyde. N-Methylhistamine + H2O + Oxygen <=> Methylimidazole acetaldehyde + Ammonia + Hydrogen peroxide (R04674, EC 1.4.3.4). Catalysed by monoamine oxidase: E1742_19355.
  Arachidonate <=> Phosphatidylcholine. Phosphatidylcholine + H2O <=> 1-Acyl-sn-glycero-3-phosphocholine + Arachidonate (R01317, EC 3.1.1.4). Catalysed by phospholipase A1/A2: E1742_02785.
  Nicotinamide-beta-riboside <=> Nicotinamide. Nicotinamide-beta-riboside + Orthophosphate <=> Nicotinamide + alpha-D-Ribose 1-phosphate (R02294, EC 2.4.2.1). Catalysed by purine-nucleoside phosphorylase: xapA.
  Nicotinamide-beta-riboside <=> Nicotinamide D-ribonucleotide. Nicotinamide D-ribonucleotide + H2O <=> Nicotinamide-beta-riboside + Orthophosphate (R02323, EC 3.1.3.5). Catalysed by 5'-nucleotidase: E1742_01730, E1742_21350; 5'/3'-nucleotidase: surE.
  Nicotinamide D-ribonucleotide <=> NAD+. NAD+ + H2O <=> AMP + Nicotinamide D-ribonucleotide (R00103, EC 3.6.1.22). Catalysed by NAD+ diphosphatase: nudC.
  Nicotinamide D-ribonucleotide <=> Nicotinate D-ribonucleotide. Nicotinamide D-ribonucleotide + H2O <=> Nicotinate D-ribonucleotide + Ammonia (R02322, EC 3.5.1.42). Catalysed by nicotinamide-nucleotide amidase: E1742_13210.
  L-Rhamnose <=> L-Rhamnulose (R02437, EC 5.3.1.14). Catalysed by L-rhamnose isomerase / sugar isomerase: rhaI (E1742_22110).
  L-Rhamnofuranose <=> L-Rhamnono-1,4-lactone. L-Rhamnofuranose + NAD+ <=> L-Rhamnono-1,4-lactone + NADH + H+ (R03942, EC 1.1.1.173). Catalysed by L-rhamnose 1-dehydrogenase: E1742_17255.
  2,4-Diketo-3-deoxy-L-fuconate <=> (S)-Lactate. 2,4-Diketo-3-deoxy-L-fuconate + H2O <=> (S)-Lactate + Pyruvate (R10691, EC 3.7.1.26). Catalysed by 2,4-didehydro-3-deoxy-L-rhamnonate hydrolase: E1742_12795.
  Deoxycytidine <=> Deoxyuridine. Deoxycytidine + H2O <=> Deoxyuridine + Ammonia (R02485, EC 3.5.4.5). Catalysed by cytidine deaminase: E1742_21460.
  Deoxyuridine <=> dUMP. ATP + Deoxyuridine <=> ADP + dUMP (R02099, EC 2.7.1.21). Catalysed by thymidine kinase: E1742_01230.
  Deoxyuridine <=> dUMP. dUMP + H2O <=> Deoxyuridine + Orthophosphate (R02102, EC 3.1.3.5, 3.1.3.89). Catalysed by 5'-nucleotidase: E1742_01730, E1742_21350; 5'/3'-nucleotidase: surE; 5'-nucleotidase: E1742_05825.
  Deoxyuridine <=> Uracil. Deoxyuridine + Orthophosphate <=> Uracil + 2-Deoxy-D-ribose 1-phosphate (R02484, EC 2.4.2.4, 2.4.2.1). Catalysed by thymidine phosphorylase: deoA; purine-nucleoside phosphorylase: xapA.
  (R)-Lactaldehyde <=> Methylglyoxal. (R)-Lactaldehyde + NAD+ <=> Methylglyoxal + NADH + H+ (R02527, EC 1.1.1.79). Catalysed by glyoxylate/hydroxypyruvate reductase: E1742_16545.
  (R)-S-Lactoylglutathione <=> Methylglyoxal. (R)-S-Lactoylglutathione <=> Glutathione + Methylglyoxal (R02530, EC 4.4.1.5). Catalysed by lactoylglutathione lyase: gloA (E1742_13830).
  beta-D-Fructose 6-phosphate <=> alpha-D-Glucose 6-phosphate. alpha-D-Glucose 6-phosphate <=> beta-D-Fructose 6-phosphate (R02740, EC 5.3.1.9). Catalysed by glucose-6-phosphate isomerase: E1742_09530.
  2-Deoxy-D-ribose 1-phosphate <=> 2-Deoxy-D-ribose 5-phosphate (R02749, EC 5.4.2.7). Catalysed by phosphopentomutase: E1742_21440.
  2-Deoxy-D-ribose 5-phosphate <=> D-Glyceraldehyde 3-phosphate. 2-Deoxy-D-ribose 5-phosphate <=> D-Glyceraldehyde 3-phosphate + Acetaldehyde (R01066, EC 4.1.2.4). Catalysed by deoxyribose-phosphate aldolase: deoC (E1742_21445).
  2-Deoxy-D-ribose 5-phosphate <=> Deoxyribose. 2-Deoxy-D-ribose 5-phosphate + ADP <=> Deoxyribose + ATP (R02750, EC 2.7.1.15). Catalysed by ribokinase: rbsK.
  3-Oxoacyl-[acyl-carrier protein] <=> (3R)-3-Hydroxyacyl-[acyl-carrier protein]. (3R)-3-Hydroxyacyl-[acyl-carrier protein] + NADP+ <=> 3-Oxoacyl-[acyl-carrier protein] + NADPH + H+ (R02767, EC 1.1.1.100). Catalysed by 3-oxoacyl-[acyl-carrier protein] reductase: E1742_00135, fabG, E1742_13960, E1742_23205.
  (3R)-3-Hydroxyacyl-[acyl-carrier protein] <=> trans-2,3-Dehydroacyl-[acyl-carrier protein]. (3R)-3-Hydroxyacyl-[acyl-carrier protein] <=> trans-2,3-Dehydroacyl-[acyl-carrier protein] + H2O (R10208, EC 4.2.1.59). Catalysed by 3-hydroxyacyl-[acyl-carrier-protein] dehydratase: fabZ, E1742_21155.
  UDP-N-acetylmuramoyl-L-alanine <=> UDP-N-acetylmuramoyl-L-alanyl-D-glutamate. ATP + UDP-N-acetylmuramoyl-L-alanine + D-Glutamate <=> ADP + Orthophosphate + UDP-N-acetylmuramoyl-L-alanyl-D-glutamate (R02783, EC 6.3.2.9). Catalysed by UDP-N-acetylmuramoylalanine--D-glutamate ligase: E1742_21015.
  UDP-N-acetylmuramoyl-L-alanyl-gamma-D-glutamyl-L-lysine <=> UDPMurNAc(oyl-L-Ala-D-gamma-Glu-L-Lys-D-Ala-D-Ala). ATP + UDP-N-acetylmuramoyl-L-alanyl-gamma-D-glutamyl-L-lysine + D-Alanyl-D-alanine <=> ADP + Orthophosphate + UDPMurNAc(oyl-L-Ala-D-gamma-Glu-L-Lys-D-Ala-D-Ala) (R04573, EC 6.3.2.10). Catalysed by UDP-N-acetylmuramoyl-tripeptide--D-alanyl-D-alanine ligase: murF.
  UDPMurNAc(oyl-L-Ala-D-gamma-Glu-L-Lys-D-Ala-D-Ala) <=> MurAc(oyl-L-Ala-D-gamma-Glu-L-Lys-D-Ala-D-Ala)-diphospho-undecaprenol. UDPMurNAc(oyl-L-Ala-D-gamma-Glu-L-Lys-D-Ala-D-Ala) + di-trans,poly-cis-Undecaprenyl phosphate <=> UMP + MurAc(oyl-L-Ala-D-gamma-Glu-L-Lys-D-Ala-D-Ala)-diphospho-undecaprenol (R05629, EC 2.7.8.13). Catalysed by phospho-N-acetylmuramoyl-pentapeptide-transferase: E1742_21010.
  XTP <=> Xanthosine 5'-phosphate. XTP + H2O <=> Xanthosine 5'-phosphate + Diphosphate (R02720, EC 3.6.1.66). Catalysed by XTP/dITP diphosphohydrolase: rdgB.
  5-Hydroxyindoleacetaldehyde <=> Serotonin. Serotonin + H2O + Oxygen <=> 5-Hydroxyindoleacetaldehyde + Ammonia + Hydrogen peroxide (R02908, EC 1.4.3.4). Catalysed by monoamine oxidase: E1742_19355.
  Pantetheine <=> Pantetheine 4'-phosphate. ATP + Pantetheine <=> ADP + Pantetheine 4'-phosphate (R02971, EC 2.7.1.33). Catalysed by type III pantothenate kinase: E1742_20125.
  Leukotriene B4 <=> Leukotriene A4. Leukotriene A4 + H2O <=> Leukotriene B4 (R03057, EC 3.3.2.6). Catalysed by leukotriene-A4 hydrolase: E1742_18265.
  UDP-N-acetylmuramoyl-L-alanine <=> UDP-N-acetylmuramate. ATP + UDP-N-acetylmuramate + L-Alanine <=> ADP + Orthophosphate + UDP-N-acetylmuramoyl-L-alanine (R03193, EC 6.3.2.8). Catalysed by UDP-N-acetylmuramate--alanine ligase: E1742_21030.
  4-Trimethylammoniobutanal <=> 4-Trimethylammoniobutanoate. 4-Trimethylammoniobutanal + NAD+ + H2O <=> 4-Trimethylammoniobutanoate + NADH + H+ (R03283, EC 1.2.1.3). Catalysed by aldehyde dehydrogenase (NAD+): E1742_21450.
  2-Carboxy-2,5-dihydro-5-oxofuran-2-acetate <=> 2-Oxo-2,3-dihydrofuran-5-acetate. 2-Carboxy-2,5-dihydro-5-oxofuran-2-acetate <=> 2-Oxo-2,3-dihydrofuran-5-acetate + CO2 (R03470, EC 4.1.1.44). Catalysed by 4-carboxymuconolactone decarboxylase: E1742_12785.
  2',3'-Cyclic AMP <=> 3'-AMP. 2',3'-Cyclic AMP + H2O <=> 3'-AMP (R03537, EC 3.1.4.16). Catalysed by 2',3'-cyclic-nucleotide 2'-phosphodiesterase / 3'-nucleotidase: E1742_09320.
  3'-AMP <=> Adenosine. 3'-AMP + H2O <=> Adenosine + Orthophosphate (R01562, EC 3.1.3.6). Catalysed by 2',3'-cyclic-nucleotide 2'-phosphodiesterase / 3'-nucleotidase: E1742_09320; 5'/3'-nucleotidase: surE.
  2',3'-Cyclic UMP <=> 3'-UMP. 2',3'-Cyclic UMP + H2O <=> 3'-UMP (R03538, EC 3.1.4.16). Catalysed by 2',3'-cyclic-nucleotide 2'-phosphodiesterase / 3'-nucleotidase: E1742_09320.
  3'-UMP <=> Uridine. 3'-UMP + H2O <=> Uridine + Orthophosphate (R01877, EC 3.1.3.6). Catalysed by 2',3'-cyclic-nucleotide 2'-phosphodiesterase / 3'-nucleotidase: E1742_09320; 5'/3'-nucleotidase: surE.
  Carbamate <=> Carbamoyl phosphate. ATP + Carbamate <=> ADP + Carbamoyl phosphate (R01395, EC 6.3.5.5). Catalysed by carbamoyl-phosphate synthase large subunit: carB; carbamoyl-phosphate synthase small subunit: carA.
  Hydrogen selenide <=> Selenophosphoric acid. ATP + Hydrogen selenide + H2O <=> AMP + Selenophosphoric acid + Orthophosphate (R03595, EC 2.7.9.3). Catalysed by selenide, water dikinase: selD (E1742_25420).
  Linoleate <=> Phosphatidylcholine. Phosphatidylcholine + H2O <=> 1-Acyl-sn-glycero-3-phosphocholine + Linoleate (R07064, EC 3.1.1.4). Catalysed by phospholipase A1/A2: E1742_02785.
  Glutaminyl-tRNA <=> L-Glutamine. ATP + L-Glutamine + tRNA(Gln) <=> AMP + Diphosphate + Glutaminyl-tRNA (R03652, EC 6.1.1.18). Catalysed by glutaminyl-tRNA synthetase: E1742_22490.
  Aminoacetone <=> Methylglyoxal. Aminoacetone + H2O + Oxygen <=> Methylglyoxal + Ammonia + Hydrogen peroxide (R02529, EC 1.4.3.4). Catalysed by monoamine oxidase: E1742_19355.
  Phylloquinone <=> Phylloquinol. Phylloquinone + NADH + H+ <=> Phylloquinol + NAD+ (R03816, EC 1.6.5.2). Catalysed by NAD(P)H dehydrogenase (quinone): wrbA.
  Glutaminyl-tRNA <=> L-Glutamyl-tRNA(Gln). Glutaminyl-tRNA + L-Glutamate + Orthophosphate + ADP <=> L-Glutamyl-tRNA(Gln) + L-Glutamine + ATP + H2O (R03905, EC 6.3.5.7). Catalysed by aspartyl-tRNA(Asn)/glutamyl-tRNA(Gln) amidotransferase subunit A: gatA (E1742_20080); aspartyl-tRNA(Asn)/glutamyl-tRNA(Gln) amidotransferase subunit B: gatB (E1742_20075); aspartyl-tRNA(Asn)/glutamyl-tRNA(Gln) amidotransferase subunit C: gatC (E1742_20085).
  2',3'-Cyclic CMP <=> 3'-CMP. 2',3'-Cyclic CMP + H2O <=> 3'-CMP (R03929, EC 3.1.4.16). Catalysed by 2',3'-cyclic-nucleotide 2'-phosphodiesterase / 3'-nucleotidase: E1742_09320.
  3'-CMP <=> Cytidine. 3'-CMP + H2O <=> Cytidine + Orthophosphate (R02370, EC 3.1.3.6). Catalysed by 2',3'-cyclic-nucleotide 2'-phosphodiesterase / 3'-nucleotidase: E1742_09320; 5'/3'-nucleotidase: surE.
  alpha-D-Galactosyl-(1->4)-beta-D-galactosyl-(1->4)-beta-D-glucosyl-(1<->1)-ceramide <=> Lactosylceramide. alpha-D-Galactosyl-(1->4)-beta-D-galactosyl-(1->4)-beta-D-glucosyl-(1<->1)-ceramide + H2O <=> D-Galactose + Lactosylceramide (R03618, EC 3.2.1.22). Catalysed by alpha-galactosidase: E1742_07720.
  2-Methylbut-2-enoyl-CoA <=> (S)-2-Methylbutanoyl-CoA. (S)-2-Methylbutanoyl-CoA + Acceptor <=> 2-Methylbut-2-enoyl-CoA + Reduced acceptor (R03172, EC 1.3.8.1, 1.3.8.7). Catalysed by butyryl-CoA dehydrogenase: E1742_16700; acyl-CoA dehydrogenase: E1742_01385, E1742_14745, E1742_23320.
  O-1-Alk-1-enyl-2-acyl-sn-glycero-3-phosphoethanolamine <=> 1-Alkenyl-2-acylglycerol. O-1-Alk-1-enyl-2-acyl-sn-glycero-3-phosphoethanolamine + H2O <=> 1-Alkenyl-2-acylglycerol + Ethanolamine phosphate (R07381, EC 3.1.4.3). Catalysed by phospholipase C: E1742_14230.
  5-Hydroxyindoleacetaldehyde <=> 5-Hydroxyindoleacetate. 5-Hydroxyindoleacetaldehyde + NAD+ + H2O <=> 5-Hydroxyindoleacetate + H+ + NADH (R04903, EC 1.2.1.3). Catalysed by aldehyde dehydrogenase (NAD+): E1742_21450.
  5-Hydroxykynurenamine <=> 4,6-Dihydroxyquinoline. 5-Hydroxykynurenamine + H2O + Oxygen <=> 4,6-Dihydroxyquinoline + Ammonia + Hydrogen peroxide + H2O (R04908, EC 1.4.3.4). Catalysed by monoamine oxidase: E1742_19355.
  Se-Methyl-L-selenocysteine <=> Methaneselenol. Se-Methyl-L-selenocysteine + H2O <=> Pyruvate + Ammonia + Methaneselenol (R09366, EC 4.4.1.1). Catalysed by cystathionine gamma-lyase: E1742_01220.
  L-Selenocystathionine <=> Selenohomocysteine. L-Selenocystathionine + H2O <=> Selenohomocysteine + Ammonia + Pyruvate (R04941, EC 4.4.1.13). Catalysed by cysteine-S-conjugate beta-lyase: E1742_01690.
  Selenohomocysteine <=> L-Selenomethionine. Selenohomocysteine + 5-Methyltetrahydropteroyltri-L-glutamate <=> L-Selenomethionine + Tetrahydropteroyltri-L-glutamate (R09365, EC 2.1.1.13, 2.1.1.14). Catalysed by 5-methyltetrahydrofolate--homocysteine methyltransferase: metH; 5-methyltetrahydropteroyltriglutamate--homocysteine methyltransferase: metE.
  L-Selenomethionine <=> Methaneselenol. L-Selenomethionine + H2O <=> Methaneselenol + Ammonia + 2-Oxobutanoate (R04770, EC 4.4.1.1). Catalysed by cystathionine gamma-lyase: E1742_01220.
  L-Selenomethionine <=> Selenomethionyl-tRNA(Met). ATP + L-Selenomethionine + tRNA(Met) <=> AMP + Diphosphate + Selenomethionyl-tRNA(Met) (R04773, EC 6.1.1.10). Catalysed by methionyl-tRNA synthetase: metG (E1742_06910).
  2',3'-Cyclic GMP <=> Guanosine 3'-phosphate. 2',3'-Cyclic GMP + H2O <=> Guanosine 3'-phosphate (R05135, EC 3.1.4.16). Catalysed by 2',3'-cyclic-nucleotide 2'-phosphodiesterase / 3'-nucleotidase: E1742_09320.
  Guanosine 3'-phosphate <=> Guanosine. Guanosine 3'-phosphate + H2O <=> Guanosine + Orthophosphate (R02148, EC 3.1.3.6). Catalysed by 2',3'-cyclic-nucleotide 2'-phosphodiesterase / 3'-nucleotidase: E1742_09320; 5'/3'-nucleotidase: surE.
  trans-3-Chloroacrylic acid <=> trans-3-Chloroallyl aldehyde. trans-3-Chloroallyl aldehyde + H2O <=> trans-3-Chloroacrylic acid + 2 H+ (R05237, EC 1.2.1.3). Catalysed by aldehyde dehydrogenase (NAD+): E1742_21450.
  trans-3-Chloroallyl aldehyde <=> trans-3-Chloro-2-propene-1-ol. trans-3-Chloro-2-propene-1-ol + NAD+ <=> trans-3-Chloroallyl aldehyde + NADH + H+ (R05233, EC 1.1.1.1). Catalysed by S-(hydroxymethyl)glutathione dehydrogenase / alcohol dehydrogenase: E1742_20485, E1742_23855.
  cis-3-Chloroacrylic acid <=> cis-3-Chloroallyl aldehyde. cis-3-Chloroallyl aldehyde + H2O <=> cis-3-Chloroacrylic acid + 2 H+ (R05238, EC 1.2.1.3). Catalysed by aldehyde dehydrogenase (NAD+): E1742_21450.
  cis-3-Chloroallyl aldehyde <=> cis-3-Chloro-2-propene-1-ol. cis-3-Chloro-2-propene-1-ol + NAD+ <=> cis-3-Chloroallyl aldehyde + NADH + H+ (R05234, EC 1.1.1.1). Catalysed by S-(hydroxymethyl)glutathione dehydrogenase / alcohol dehydrogenase: E1742_20485, E1742_23855.
  Chloroacetic acid <=> Chloroacetaldehyde. Chloroacetaldehyde + NAD+ + H2O <=> Chloroacetic acid + NADH + H+ (R05286, EC 1.2.1.3). Catalysed by aldehyde dehydrogenase (NAD+): E1742_21450.
  Adipyl-CoA <=> 5-Carboxy-2-pentenoyl-CoA. Adipyl-CoA + FAD <=> 5-Carboxy-2-pentenoyl-CoA + FADH2 (R06943, EC 1.3.99.-). Catalysed by acyl-CoA dehydrogenase: E1742_06055.
  cis-2-Chloro-4-carboxymethylenebut-2-en-1,4-olide <=> 2-Chloromaleylacetate. cis-2-Chloro-4-carboxymethylenebut-2-en-1,4-olide + H2O <=> 2-Chloromaleylacetate (R05511, EC 3.1.1.45). Catalysed by carboxymethylenebutenolidase: E1742_19330, E1742_20520.
  L-Allothreonine <=> Glycine. L-Allothreonine <=> Glycine + Acetaldehyde (R06171, EC 4.1.2.48). Catalysed by threonine aldolase: ltaE.
  (R,R)-Tartaric acid <=> 2-Hydroxy-3-oxosuccinate. (R,R)-Tartaric acid + NAD+ <=> 2-Hydroxy-3-oxosuccinate + NADH + H+ (R06180, EC 1.1.1.93). Catalysed by tartrate dehydrogenase/decarboxylase / D-malate dehydrogenase: E1742_17725.
  1-(1-Alkenyl)-sn-glycero-3-phosphoethanolamine <=> O-1-Alk-1-enyl-2-acyl-sn-glycero-3-phosphoethanolamine. O-1-Alk-1-enyl-2-acyl-sn-glycero-3-phosphoethanolamine + H2O <=> 1-(1-Alkenyl)-sn-glycero-3-phosphoethanolamine + Carboxylate (R07379, EC 3.1.1.4). Catalysed by phospholipase A1/A2: E1742_02785.
  4-Fluoromuconolactone <=> 2-Maleylacetate. 4-Fluoromuconolactone + H2O <=> 2-Maleylacetate + Hydrofluoric acid (R08121, EC 3.1.1.45). Catalysed by carboxymethylenebutenolidase: E1742_19330, E1742_20520.
  Linamarin <=> Acetone cyanohydrin. Linamarin + H2O <=> Acetone cyanohydrin + beta-D-Glucose (R10040, EC 3.2.1.21). Catalysed by beta-glucosidase: E1742_05830, E1742_06415, E1742_13880, E1742_14245; beta-glucosidase: E1742_01655, E1742_10550, E1742_14250.
  L-Rhamnose <=> L-Rhamnono-1,4-lactone. L-Rhamnose + NADP+ <=> L-Rhamnono-1,4-lactone + NADPH + H+ (R10788, EC 1.1.1.377, 1.1.1.378). Catalysed by L-rhamnose 1-dehydrogenase: E1742_17255.
  L-Allothreonine <=> L-2-Amino-3-oxobutanoic acid. L-Allothreonine + NADP+ <=> L-2-Amino-3-oxobutanoic acid + NADPH + H+ (R10851, EC 1.1.1.381). Catalysed by 3-hydroxy acid dehydrogenase / malonic semialdehyde reductase: E1742_24220.
  (S)-2-Aminobutanoate <=> 2-Oxobutanoate. (S)-2-Aminobutanoate + 2-Oxoglutarate <=> 2-Oxobutanoate + L-Glutamate (R10991, EC 2.6.1.42). Catalysed by branched-chain amino acid aminotransferase: E1742_24640.
  (S)-2-Aminobutanoate <=> gamma-L-Glutamyl-L-2-aminobutyrate. ATP + L-Glutamate + (S)-2-Aminobutanoate <=> ADP + Orthophosphate + gamma-L-Glutamyl-L-2-aminobutyrate (R10993, EC 6.3.2.2). Catalysed by glutamate---cysteine ligase: E1742_15465, gshA.
  gamma-L-Glutamyl-L-2-aminobutyrate <=> Ophthalmate. ATP + gamma-L-Glutamyl-L-2-aminobutyrate + Glycine <=> ADP + Orthophosphate + Ophthalmate (R10994, EC 6.3.2.3). Catalysed by glutathione synthase: gshB.
  L-Rhamnose <=> L-Rhamnono-1,4-lactone. L-Rhamnose + NAD+ <=> L-Rhamnono-1,4-lactone + NADH + H+ (R10995, EC 1.1.1.378). Catalysed by L-rhamnose 1-dehydrogenase: E1742_17255.
  H. pylori KDO2-lipid IVA <=> Stearoyl-KDO2-lipid IVA. Octadecanoyl-[acyl-carrier protein] + H. pylori KDO2-lipid IVA <=> Stearoyl-KDO2-lipid IVA + Acyl-carrier protein (R12193, EC 2.3.1.-). Catalysed by Kdo2-lipid IVA lauroyltransferase/acyltransferase: E1742_18005, E1742_18010.
  Acyl-[acyl-carrier protein] <=> Acyl phosphate. Acyl-[acyl-carrier protein] + Orthophosphate <=> Acyl phosphate + Acyl-carrier protein (R12240, EC 2.3.1.274). Catalysed by phosphate acyltransferase: plsX (E1742_06650).
  Daidzin <=> Daidzein. Daidzin + H2O <=> Daidzein + beta-D-Glucose (R13051, EC 3.2.1.21). Catalysed by beta-glucosidase: E1742_05830, E1742_06415, E1742_13880, E1742_14245; beta-glucosidase: E1742_01655, E1742_10550, E1742_14250.
  Acyl-[acyl-carrier protein] + Malonyl-[acyl-carrier protein] <=> 3-Oxoacyl-[acyl-carrier protein] + CO2 + Acyl-carrier protein (R02768, EC 2.3.1.179, 2.3.1.41). Catalysed by 3-oxoacyl-[acyl-carrier-protein] synthase I: E1742_21165; 3-oxoacyl-[acyl-carrier-protein] synthase II: fabF.

## Other genes on the map
  ccoN (E1742_16375): cytochrome-c oxidase, cbb3-type subunit I [K00404; EC 7.1.1.9]
  ccoO (E1742_16370): cytochrome-c oxidase, cbb3-type subunit II [K00405]
  ccoP (E1742_16360): cytochrome-c oxidase, cbb3-type subunit III [K00406]
  E1742_16365: cbb3-type cytochrome c oxidase subunit 3 [K00407]
  petA (E1742_17750): ubiquinol-cytochrome c reductase iron-sulfur subunit [K00411; EC 7.1.1.8]
  E1742_17755: cytochrome bc complex cytochrome b subunit [K00412]
  E1742_17760: cytochrome c1 [K00413]
  E1742_10385: acyl-CoA desaturase [K00507; EC 1.14.19.1]
  E1742_18965: acyl-CoA desaturase [K00507; EC 1.14.19.1]
  atpB (E1742_15860): F0F1 ATP synthase subunit A [K02108]
  E1742_15850: F0F1 ATP synthase subunit B [K02109]
  atpE (E1742_15855): F0F1 ATP synthase subunit C [K02110]
  E1742_15840: F0F1 ATP synthase subunit alpha [K02111; EC 7.1.2.2, 7.2.2.1]
  atpD (E1742_15830): F0F1 ATP synthase subunit beta [K02112; EC 7.1.2.2, 7.2.2.1]
  E1742_15845: F0F1 ATP synthase subunit delta [K02113]
  E1742_15825: F0F1 ATP synthase subunit epsilon [K02114]
  atpG (E1742_15835): F0F1 ATP synthase subunit gamma [K02115]
  E1742_20710: cytochrome c oxidase assembly protein [K02258]
  ctaD (E1742_20705): cytochrome c oxidase subunit I [K02274; EC 7.1.1.9]
  coxB (E1742_20700): cytochrome c oxidase subunit II [K02275; EC 7.1.1.9]
  E1742_20720: cytochrome c oxidase subunit 3 [K02276; EC 7.1.1.9]
  cyoC (E1742_03575): cytochrome o ubiquinol oxidase subunit III [K02299]
  cyoD (E1742_03570): cytochrome o ubiquinol oxidase subunit IV [K02300]
  waaC (E1742_12045): lipopolysaccharide heptosyltransferase I [K02841; EC 2.4.99.23]
  waaF (E1742_11140): lipopolysaccharide heptosyltransferase II [K02843; EC 2.4.99.24]
  E1742_11145: O-antigen ligase domain-containing protein [K02847; EC 2.4.99.26]
  E1742_20995: penicillin-binding protein 2 [K03587; EC 3.4.16.4]
  mtgA (E1742_12180): monofunctional biosynthetic peptidoglycan transglycosylase [K03814; EC 2.4.99.28]
  E1742_00395: NAD(P)/FAD-dependent oxidoreductase [K03885; EC 1.6.5.9]
  E1742_01835: PBP1A family penicillin-binding protein [K05366; EC 2.4.99.28, 3.4.16.4]
  E1742_18695: penicillin-binding protein 1A [K05366; EC 2.4.99.28, 3.4.16.4]
  mrdA (E1742_20105): penicillin-binding protein 2 [K05515; EC 3.4.16.4]
  E1742_14980: D-alanyl-D-alanine carboxypeptidase [K07258; EC 3.4.16.4]
  E1742_01710: cytochrome c family protein [K08738]
  E1742_05195: histidine kinase [K08738]
  E1742_10650: c-type cytochrome [K08738]
  E1742_12810: cache type 2 domain-containing protein [K08738]
  E1742_21375: c-type cytochrome [K08738]
  E1742_19360: c-type cytochrome [K08906]
  E1742_23880: quinoprotein dehydrogenase-associated putative ABC transporter substrate-binding protein [K16254]

## Modules complete in this genome
  Valine/isoleucine biosynthesis, pyruvate => valine / 2-oxobutanoate => isoleucine (M00019)
  Serine biosynthesis, glycerate-3P => serine (M00020)
  Cysteine biosynthesis, serine => cysteine (M00021)
  Tryptophan biosynthesis, chorismate => tryptophan (M00023)
  Phenylalanine biosynthesis, chorismate => phenylpyruvate => phenylalanine (M00024)
  Tyrosine biosynthesis, chorismate => HPP => tyrosine (M00025)
  Tetrahydrofolate biosynthesis, GTP => THF (M00126)
  Histidine biosynthesis, PRPP => histidine (M00026)
  Methionine degradation (M00035)
  Pyrimidine degradation, uracil => beta-alanine, thymine => 3-aminoisobutanoate (M00046)
  De novo purine biosynthesis, PRPP + glutamine => IMP (M00048)
  Adenine ribonucleotide biosynthesis, IMP => ADP,ATP (M00049)
  Guanine ribonucleotide biosynthesis, IMP => GDP,GTP (M00050)
  Pyrimidine ribonucleotide biosynthesis, UMP => UDP/UTP,CDP/CTP (M00052)
  Cytochrome c oxidase, cbb3-type (M00156)
  Deoxyribonucleotide biosynthesis, ADP/GDP/CDP/UDP => dATP/dGTP/dCTP/dUTP (M00053)
  beta-Oxidation, acyl-CoA synthesis (M00086)
  GABA biosynthesis, eukaryotes, putrescine => GABA (M00135)
  CMP-KDO biosynthesis, ribulose-5P => CMP-KDO (M00063)
  Cysteine biosynthesis, homocysteine + serine => cysteine (M00338)
  Tyrosine degradation, tyrosine => homogentisate (M00044)
  Histidine degradation, histidine => N-formiminoglutamate => glutamate (M00045)
  Succinate dehydrogenase, prokaryotes (M00149)
  Citrate cycle, first carbon oxidation, oxaloacetate => 2-oxoglutarate (M00010)
  Citrate cycle, second carbon oxidation, 2-oxoglutarate => oxaloacetate (M00011)
  Glyoxylate cycle (M00012)
  Glycolysis, core module involving three-carbon compounds (M00002)
  Gluconeogenesis, oxaloacetate => fructose-6P (M00003)
  PRPP biosynthesis, ribose-5P => PRPP (M00005)
  Glycolysis (Embden-Meyerhof pathway), glucose => pyruvate (M00001)
  Ubiquinone biosynthesis, prokaryotes, chorismate (+ polyprenyl-PP) => ubiquinol (M00117)
  Glutathione biosynthesis, glutamate => glutathione (M00118)
  Pentose phosphate pathway, non-oxidative phase, fructose-6P => ribose-5P (M00007)
  Citrate cycle (TCA cycle, Krebs cycle) (M00009)
  Proline biosynthesis, glutamate => proline (M00015)
  Lysine biosynthesis, succinyl-DAP pathway, aspartate => lysine (M00016)
  Threonine biosynthesis, aspartate => homoserine => threonine (M00018)
  Coenzyme A biosynthesis, pantothenate => CoA (M00120)
  Heme biosynthesis, plants and bacteria, glutamate => heme (M00121)
  Cobalamin biosynthesis, cobyrinate a,c-diamide => cobalamin (M00122)
  Biotin biosynthesis, pimeloyl-ACP/CoA => biotin (M00123)
  Lycopene biosynthesis, geranylgeranyl-PP => lycopene (M00097)
  Cytochrome bc1 complex respiratory unit (M00151)
  Cytochrome c oxidase, prokaryotes (M00155)
  UDP-Glc biosynthesis, Glc => UDP-Glc (M00549)
  Galactonate degradation, De Ley-Doudoroff pathway, galactonate => glycerate-3P (M00552)
  Glycine cleavage system (M00621)
  Galactose degradation, Leloir pathway, galactose => alpha-D-glucose-1P (M00632)
  Cytochrome o ubiquinol oxidase (M00417)
  UDP-Gal biosynthesis, Gal => UDP-Gal (M00554)
  Isoleucine biosynthesis, threonine => 2-oxobutanoate => isoleucine (M00570)
  F-type ATPase, prokaryotes and chloroplasts (M00157)
  Leucine biosynthesis, 2-oxoisovalerate => 2-oxoisocaproate (M00432)
  Fatty acid biosynthesis, initiation (M00082)
  Fatty acid biosynthesis, elongation (M00083)
  CAM (Crassulacean acid metabolism), dark (M00168)
  Pyruvate oxidation, pyruvate => acetyl-CoA (M00307)
  Phosphatidylethanolamine (PE) biosynthesis, PA => PS => PE (M00093)
  Arginine biosynthesis, ornithine => arginine (M00844)
  dTDP-L-Rha biosynthesis, Glc-1P => dTDP-L-Rha (M00793)
  Arginine succinyltransferase pathway, arginine => glutamate (M00879)
  Lipoic acid biosynthesis, plants and bacteria, octanoyl-ACP => dihydrolipoyl-E2/H (M00881)
  Molybdenum cofactor biosynthesis, GTP => molybdenum cofactor (M00880)
  Pyrimidine deoxyribonucleotide biosynthesis, UDP => dTTP (M00938)
  Proline degradation, proline => glutamate (M00970)
  Guanine ribonucleotide degradation, GMP => Urate (M00959)
  UDP-GlcNAc biosynthesis, prokaryotes, Fru-6P => UDP-GlcNAc (M00909)
  Adenine ribonucleotide degradation, AMP => Urate (M00958)
  UDP-MurNAc biosynthesis, Fru-6P => UDP-MurNAc (M00995)
  UDP-GalNAcA biosynthesis, UDP-GlcNAc => UDP-GalNAcA (M01036)
  PreQ1 biosynthesis, GTP => 7-Aminomethyl-7-deazaguanine (M00988)
  UDP-MurNAc biosynthesis, anhMurNAc => UDP-MurNAc (M00996)
  UDP-Galf biosynthesis, UDP-Glc => UDP-Galf (M01004)
  Sulfide oxidation, sulfide => sulfur (M00985)
  Methylcitrate cycle (M00982)
  GDP-Man biosynthesis, Fru-6P => GDP-Man (M01000)
  GDP-6-deoxy-Tal biosynthesis, GDP-Man => GDP-6-deoxy-Tal (M01019)
